De Novo Triacylglycerol Biosynthesis TG(18:1(9Z)/18:2(9Z,12Z)/20:4(8Z,11Z,14Z,17Z)) (SMP0086146, PW087165)

Organism: Caenorhabditis elegans
Category: Metabolic

Description
A triglyceride (TG, triacylglycerol, TAG, or triacylglyceride) is an ester derived from glycerol and three fatty acids. Triglycerides are the main constituents of body fat in humans and other animals, as well as vegetable fat (Wikipedia). De novo biosynthesis of triglycerides is also known as the phosphatidic acid pathway. All membrane-localized enzymes are coloured dark green in the image. First, dihydroxyacetone phosphate (or glycerone phosphate) from glycolysis is used by the cytoplasmic enzyme glycerol-3-phosphate dehydrogenase [NAD(+)] to synthesize sn-glycerol 3-phosphate. Second, the mitochondrial outer membrane enzyme glycerol-3-phosphate acyltransferase esterifies an acyl-group to the sn-1 position of sn-glycerol 3-phosphate to form 1-acyl-sn-glycerol 3-phosphate (lysophosphatidic acid or LPA). The next three steps are localized to the endoplasmic reticulum membrane. The enzyme 1-acyl-sn-glycerol-3-phosphate acyltransferase converts LPA into phosphatidic acid (1,2-diacyl-sn-glycerol 3-phosphate) by esterifying an acyl-group to the sn-2 position of the glycerol backbone. Next, phosphatidate phosphatase catalyzes the conversion of phosphatidic acid into diacylglycerol. Last, the enzyme diacylglycerol O-acyltransferase synthesizes triacylglycerol from diacylglycerol and a fatty acyl-CoA.

Steps
1. NADH + Dihydroxyacetone phosphate + Hydrogen Ion => NAD + Glycerol 3-phosphate; enzyme: Glycerol-3-phosphate dehydrogenase [NAD(+)], cytoplasmic (gpdh-2)
2. Oleoyl-CoA + Glycerol 3-phosphate => Coenzyme A + LPA(18:1(9Z)/0:0); enzyme: Probable glycerol-3-phosphate acyltransferase, mitochondrial (acl-6)
3. Transport: LPA(18:1(9Z)/0:0) [Mitochondrial Outer Membrane] => LPA(18:1(9Z)/0:0) [Endoplasmic Reticulum Membrane]
4. Linoleoyl-CoA + LPA(18:1(9Z)/0:0) => Coenzyme A + PA(18:1(9Z)/18:2(9Z,12Z)); enzyme: Putative 1-acyl-sn-glycerol-3-phosphate acyltransferase acl-1 (acl-1)
5. Water + PA(18:1(9Z)/18:2(9Z,12Z)) => DG(18:1(9Z)/18:2(9Z,12Z)/0:0) + Phosphate; enzyme: LiPIN (Mammalian lipodystrophy associated) homolog (lpin-1)
6. DG(18:1(9Z)/18:2(9Z,12Z)/0:0) + Eicosatetraenoyl-CoA => Coenzyme A + TG(18:1(9Z)/18:2(9Z,12Z)/20:4(8Z,11Z,14Z,17Z)); enzyme: O-acyltransferase (mboa-2)

Linked pathways
Glycolysis via Dihydroxyacetone phosphate

Proteins
Probable glycerol-3-phosphate dehydrogenase 2 (gpdh-2, P34517); O-acyltransferase (mboa-2, Q9NCE1); LiPIN (Mammalian lipodystrophy associated) homolog (lpin-1, Q9XXT5); Putative 1-acyl-sn-glycerol-3-phosphate acyltransferase acl-1 (acl-1, Q93841); Probable glycerol-3-phosphate acyltransferase, mitochondrial (acl-6, Q22949)

Metabolites
Coenzyme A; DG(18:1(9Z)/18:2(9Z,12Z)/0:0); Dihydroxyacetone phosphate; Eicosatetraenoyl-CoA; Glycerol 3-phosphate; Hydrogen Ion; LPA(18:1(9Z)/0:0); Linoleoyl-CoA; NAD; NADH; Oleoyl-CoA; PA(18:1(9Z)/18:2(9Z,12Z)); Phosphate; TG(18:1(9Z)/18:2(9Z,12Z)/20:4(8Z,11Z,14Z,17Z)); Water